742767.3 (emmamglass/ProbioticsAndWomensHealth): Chlorocyclohexane and chlorobenzene degradation
Organism: Dysgonomonas mossii DSM 22836
8 reactions and 5 genes.
The model file names no subsystems; reactions are grouped by the subsystem or pathway that their identifiers have in BiGG, VMH, KEGG or MetaCyc, so a group may be only a fragment of its pathway.
Gene identifiers with a prefix, such as llu:AKJ09_01258, appear to be sequence matches in KEGG and can belong to other species.

1. 4-carboxymethylenebut-2-en-4-olide lactonohydrolase (rxn38509_c), EC 3.1.1.45
   trans-4-Carboxymethylenebut-2-en-4-olide + H2O <=> Maleylacetate + H+  (cytosol)
   Genes: llu:AKJ09_01258 or thc:TCCBUS3UF1_17280

2. 4-Carboxymethylenebut-2-en-4-olide lactonohydrolase (rxn38059_c), EC 3.1.1.45
   4-Carboxymethylenebut-2-en-4-olide + H2O <=> H+ + Maleylacetate  (cytosol)
   Genes: llu:AKJ09_01258 or thc:TCCBUS3UF1_17280

3. 4-carboxymethylenebut-2-en-4-olide lactonohydrolase (rxn04650_c), EC 3.1.1.45
   2,5-Dichloro-carboxymethylenebut-2-en-4-olide + H2O => 2,5-Dichloro-4-oxohex-2-enedioate + H+  (cytosol)
   Genes: llu:AKJ09_01258 or thc:TCCBUS3UF1_17280

4. 2,3,5-trichlorodienelactone lactonohydrolase (rxn15998_c), EC 3.1.1.45
   2,3,5-Trichlorodienelactone + H2O => 2,3,5-Trichloromaleylacetate + H+  (cytosol)
   Genes: llu:AKJ09_01258 or thc:TCCBUS3UF1_17280

5. Chloroacetic acid halidohydrolase (rxn03599_c), EC 3.8.1.2, 3.8.1.3
   Chloroacetic acid + H2O <=> Glycolate + H+ + Cl-  (cytosol)
   Genes: dys:G7050_01110

6. rxn03691 (rxn03691_c), EC 5.5.1.1
   3-Chloro-cis,cis-muconate + H+ <=> Protoanemonin + CO2 + Cl-  (cytosol)
   Genes: amyy:YIM_15285

7. Protoanemonin lactonohydrolase (rxn03800_c), EC 3.1.1.45
   Protoanemonin + H2O <=> cis-Acetylacrylate + H+  (cytosol)
   Genes: llu:AKJ09_01258 or thc:TCCBUS3UF1_17280

8. rxn03706 (rxn03706_c), EC 1.13.11.2
   4-Chlorocatechol + O2 => 5-Chloro-2-hydroxymuconic semialdehyde + H+  (cytosol)
   Genes: sdj:NCTC13534_00262

Genes: llu:AKJ09_01258, thc:TCCBUS3UF1_17280, dys:G7050_01110, sdj:NCTC13534_00262, amyy:YIM_15285